Lysine biosynthesis in an organism or community that the file does not name
Subsystem of SRR9205626.asm1 (Gibbons-Lab/2021_microbiome_course_data), a genome-scale metabolic model of an organism or community that the file does not name. It holds 5 reactions and 5 genes.
The model file names no subsystems; reactions are grouped by the subsystem or pathway that their identifiers have in BiGG, VMH, KEGG or MetaCyc, so a group may be only a fragment of its pathway.

1. Dihydrodipicolinate reductase (NADH) reversible (DHDPRx_r), EC 1.3.1.26
   2,3-Dihydrodipicolinate + H+ + NADH -> NAD+ + 2,3,4,5-Tetrahydrodipicolinate  (cytosol)
   Genes: k141_73_53

2. L-2,3,4,5-tetrahydrodipicolinate N2-acetyltransferase (THPAT), EC 2.3.1.-, 2.3.1.89
   Acetyl-CoA + H2O + 2,3,4,5-Tetrahydrodipicolinate <-> CoA + N-Acetyl-L-2-amino-6-oxopimelate  (cytosol)
   Genes: k141_13_59 or k141_51_75

3. E N-acetyl-L,L-diaminopimelate aminotransferase (ADAPAT), EC 2.6.1.-
   L-Glutamate + N-Acetyl-L-2-amino-6-oxopimelate <-> 2-Oxoglutarate + N6-Acetyl-LL-2,6-diaminoheptanedioate  (cytosol)
   Genes: k141_16_272

4. AACT
   Acetyl-CoA + 2-Oxoglutarate + H2O + 2 H+ <-> CoA + 2 Hydroxybutane 1 2 4 tricarboxylate C7H7O7  (cytosol)
   Genes: k141_58_2

5. HICITD
   Homoisocitrate C7H7O7 + NAD+ <-> 2 Oxoadipate + CO2 + 3 H+ + NADH  (cytosol)
   Genes: k141_58_2